One subsystem of KBase model GCF_000024925.1, a genome-scale metabolic model of Sanguibacter keddieii DSM 10542: 3 reactions and 2 genes.
The model file names no subsystems; reactions are grouped by the subsystem or pathway that their identifiers have in BiGG, VMH, KEGG or MetaCyc, so a group may be only a fragment of its pathway.

- L-Proline [extracellular space] + Na+ [extracellular space] <=> L-Proline [cytosol] + Na+ [cytosol]. Na+/Proline-L symporter, encoded by SKED_RS02455.
- H+ [extracellular space] + D-Mannose [extracellular space] <=> H+ [cytosol] + D-Mannose [cytosol]. D-mannose transport in via proton symport, encoded by SKED_RS16510.
- Ca2+ [extracellular space] + H+ [cytosol] => Ca2+ [cytosol] + H+ [extracellular space]. calcium transport in/out via proton antiporter (EC 2.A.19.-.-), no gene assigned.

Genes: SKED_RS02455, SKED_RS16510

Subsystem: Transport, extracellular